A KEGG organism pathway
Organism: Corynebacterium pseudotuberculosis 316 (Prokaryotes > Bacteria > Actinomycetota > Corynebacterium)
Genes are placed on KEGG's reference pathway by orthology. The organism may not use every step.

Reactions
  L-Tyrosine <=> 3-(4-Hydroxyphenyl)pyruvate. L-Tyrosine + 2-Oxoglutarate <=> 3-(4-Hydroxyphenyl)pyruvate + L-Glutamate (R00734, EC 2.6.1.9). Catalysed by histidinol-phosphate aminotransferase: hisC (CP316_00705), CP316_07030, CP316_07615.
  Prephenate => 3-(4-Hydroxyphenyl)pyruvate. Prephenate + NAD+ <=> 3-(4-Hydroxyphenyl)pyruvate + CO2 + NADH + H+ (R01728, EC 1.3.1.12). Catalysed by prephenate dehydrogenase: CP316_00775.

This pathway is Novobiocin biosynthesis - Corynebacterium pseudotuberculosis 316.
KEGG pathway cpg00401
Class: Metabolism > Biosynthesis of other secondary metabolites
